ModelinRefCondition_anth_c (bgoli/cbmpy-dev): Tyrosine, Tryptophan, and Phenylalanine Metabolism
Organism: an organism or community that the file does not name
19 reactions.
The model file names no subsystems; reactions are grouped by the subsystem or pathway that their identifiers have in BiGG, VMH, KEGG or MetaCyc, so a group may be only a fragment of its pathway.

1. tyrosine transaminase, EC 2.6.1.1, 2.6.1.5, 2.6.1.57
   2-Oxoglutarate + L-Tyrosine ⇌ 3-(4-Hydroxyphenyl)pyruvate + L-Glutamate  (cytosol)

2. phenylalanine transaminase, EC 2.6.1.1, 2.6.1.5, 2.6.1.57
   2-Oxoglutarate + L-Phenylalanine ⇌ L-Glutamate + Phenylpyruvate  (cytosol)

3. shikimate kinase, EC 2.7.1.71
   ATP + Shikimate → ADP + H+ + Shikimate 5-phosphate  (cytosol)

4. chorismate synthase, EC 4.2.3.5
   5-O-(1-Carboxyvinyl)-3-phosphoshikimate → Phosphate + chorismate  (cytosol)

5. anthranilate synthase, EC 4.1.3.27
   L-Glutamine + chorismate → H+ + L-Glutamate + Pyruvate + Anthranilate  (cytosol)

6. anthranilate phosphoribosyltransferase, EC 2.4.2.18
   5-Phospho-alpha-D-ribose 1-diphosphate + Anthranilate → Diphosphate + N-(5-Phospho-D-ribosyl)anthranilate  (cytosol)

7. phosphoribosylanthranilate isomerase (irreversible), EC 5.3.1.24
   N-(5-Phospho-D-ribosyl)anthranilate → 1-(2-Carboxyphenylamino)-1-deoxy-D-ribulose 5-phosphate  (cytosol)

8. indole-3-glycerol-phosphate synthase, EC 4.1.1.48
   H+ + 1-(2-Carboxyphenylamino)-1-deoxy-D-ribulose 5-phosphate → CO2 + H2O + C'-(3-Indolyl)-glycerol 3-phosphate  (cytosol)

9. Tryptophan synthase (indoleglycerol phosphate), EC 4.1.2.8, 4.2.1.20
   C'-(3-Indolyl)-glycerol 3-phosphate → Glyceraldehyde 3-phosphate + Indole  (cytosol)

10. Tryptophan synthase (indole), EC 4.2.1.122, 4.2.1.20
   Indole + L-Serine ⇌ L-Tryptophan + H2O  (cytosol)

11. tryptophan synthase (indoleglycerol phosphate), EC 4.2.1.20
   L-Serine + C'-(3-Indolyl)-glycerol 3-phosphate → H2O + Glyceraldehyde 3-phosphate + L-Tryptophan  (cytosol)

12. chorismate mutase, EC 5.4.99.5
   chorismate → Prephenate  (cytosol)

13. prephenate dehydratase, EC 4.2.1.51, 4.2.1.91
   H+ + Prephenate → CO2 + H2O + Phenylpyruvate  (cytosol)

14. prephenate dehydrogenase, EC 1.3.1.12
   NAD+ + Prephenate → NADH + 3-(4-Hydroxyphenyl)pyruvate + CO2  (cytosol)

15. amidase, EC 3.5.1.4
   H2O + Indole-3-acetamide → Ammonium + Indole-3-acetate  (cytosol)

16. amidase, EC 3.5.1.11, 3.5.1.4
   H2O + 2-Phenylacetamide → Ammonium + Phenylacetic acid  (cytosol)

17. 3-deoxy-D-arabino-heptulosonate 7-phosphate synthetase, EC 2.5.1.54
   H2O + D-Erythrose 4-phosphate + Phosphoenolpyruvate → Phosphate + 2-Dehydro-3-deoxy-D-arabino-heptonate 7-phosphate  (cytosol)

18. 3-dehydroquinate synthase, EC 4.2.3.4
   2-Dehydro-3-deoxy-D-arabino-heptonate 7-phosphate → Phosphate + 3-Dehydroquinate  (cytosol)

19. 3-dehydroquinate dehydratase, irreversible, EC 4.2.1.10
   3-Dehydroquinate → H2O + 3-Dehydroshikimate  (cytosol)